Cell Envelope Biosynthesis in Bacillus subtilis subsp. subtilis str. 168
Subsystem of al1.chip4-batch8.240401_constrained (YahyaFarooqi/AntiGEM), a genome-scale metabolic model of Bacillus subtilis subsp. subtilis str. 168. It holds 17 reactions and 18 genes.
The model file names no subsystems; reactions are grouped by the subsystem or pathway that their identifiers have in BiGG, VMH, KEGG or MetaCyc, so a group may be only a fragment of its pathway.

- 2 D-Alanine + ATP → ADP + D-Alanyl-D-alanine + H+ + Phosphate in the cytosol. D-alanine-D-alanine ligase (reversible) (EC 6.3.2.4), encoded by ddlA. Rhea 11226, 11224; KEGG R01150; MetaNetX MNXR95678.
- D-Alanyl-D-alanine + ATP + UDP-N-acetylmuramoyl-L-alanyl-D-gamma-glutamyl-meso-2,6-diaminopimelate → ADP + H+ + Phosphate + UDP-N-acetylmuramoyl-L-alanyl-D-glutamyl-meso-2,6-diaminopimeloyl-D-alanyl-D-alanine in the cytosol. UDP-N-acetylmuramoyl-L-alanyl-D-glutamyl-meso-2,6-diaminopimeloyl-D-alanyl-D-alanine synthetase (EC 6.3.2.10), encoded by murF. MetaNetX MNXR105094.
- Undecaprenyl phosphate + UDP-N-acetylmuramoyl-L-alanyl-D-glutamyl-meso-2,6-diaminopimeloyl-D-alanyl-D-alanine → Undecaprenyl-diphospho-N-acetylmuramoyl-L-alanyl-D-glutamyl-meso-2,6-diaminopimeloyl-D-alanyl-D-alanine + UMP in the cytosol. Phospho-N-acetylmuramoyl-pentapeptide-transferase (meso-2,6-diaminopimelate) (EC 2.7.8.13), encoded by mraY. MetaNetX MNXR102373.
- UDP-N-acetyl-D-glucosamine + Undecaprenyl-diphospho-N-acetylmuramoyl-L-alanyl-D-glutamyl-meso-2,6-diaminopimeloyl-D-alanyl-D-alanine → H+ + Undecaprenyl-diphospho-N-acetylmuramoyl-(N-acetylglucosamine)-L-ala-D-glu-meso-2,6-diaminopimeloyl-D-ala-D-ala + UDP in the cytosol. UDP-N-acetylglucosamine-N-acetylmuramyl-(pentapeptide)pyrophosphoryl-undecaprenol N-acetylglucosamine transferase (EC 2.4.1.227), encoded by murG. Rhea 31228, 31227; KEGG R05032, R06174; MetaNetX MNXR139325.
- D-Glucose 1-phosphate + H+ + UTP → Diphosphate + UDPglucose in the cytosol. UTP-glucose-1-phosphate uridylyltransferase (irreversible) (EC 2.7.7.9, 2.7.7.64), encoded by gtaB. Rhea 19889, 19892; KEGG R00289; MetaNetX MNXR143121.
- D-Fructose 6-phosphate + L-Glutamine → D-Glucosamine 6-phosphate + L-Glutamate in the cytosol. Glutamine-fructose-6-phosphate transaminase (EC 2.6.1.16), encoded by glmS. MetaNetX MNXR100107.
- D-Glucosamine 6-phosphate → D-Glucosamine 1-phosphate in the cytosol. Phosphoglucosamine mutase (EC 5.4.2.10), encoded by glmM. Rhea 23427, 23425; KEGG R02060; MetaNetX MNXR102526.
- Acetyl-CoA + D-Glucosamine 1-phosphate → N-Acetyl-D-glucosamine 1-phosphate + CoA + H+ in the cytosol. Glucosamine-1-phosphate N-acetyltransferase (EC 2.3.1.4, 2.3.1.157), encoded by glmU. MetaNetX MNXR99841.
- N-Acetyl-D-glucosamine 1-phosphate + H+ + UTP → Diphosphate + UDP-N-acetyl-D-glucosamine in the cytosol. UDP-N-acetylglucosamine diphosphorylase (EC 2.7.7.23), encoded by glmU. MetaNetX MNXR105033.
- UDP-N-acetyl-D-glucosamine → UDP-N-acetyl-D-mannosamine in the cytosol. UDP-N-acetylglucosamine 2-epimerase (EC 5.1.3.14), encoded by mnaA. Rhea 17214, 17215; KEGG R00420; MetaNetX MNXR141025.
- Phosphoenolpyruvate + UDP-N-acetyl-D-glucosamine → Phosphate + UDP-N-acetyl-3-O-(1-carboxyvinyl)-D-glucosamine in the cytosol. UDP-N-acetylglucosamine 1-carboxyvinyltransferase (EC 2.5.1.7), encoded by murAA or murAB. Rhea 18681, 18682; KEGG R00660; MetaNetX MNXR105032.
- H+ + NADPH + UDP-N-acetyl-3-O-(1-carboxyvinyl)-D-glucosamine → NADP+ + UDP-N-acetylmuramate in the cytosol. UDP-N-acetylenolpyruvoylglucosamine reductase (EC 1.3.1.98), encoded by murB. Rhea 12251, 12250; KEGG R03192; MetaNetX MNXR141027.
- L-Alanine + ATP + UDP-N-acetylmuramate → ADP + H+ + Phosphate + UDP-N-acetylmuramoyl-L-alanine in the cytosol. UDP-N-acetylmuramoyl-L-alanine synthetase (EC 6.3.2.8), encoded by murC. Rhea 23372, 23374; KEGG R03193; MetaNetX MNXR141024.
- ATP + D-Glutamate + UDP-N-acetylmuramoyl-L-alanine → ADP + H+ + Phosphate + UDP-N-acetylmuramoyl-L-alanyl-D-glutamate in the cytosol. UDP-N-acetylmuramoyl-L-alanyl-D-glutamate synthetase (EC 6.3.2.9), encoded by murD. Rhea 16430, 16429; KEGG R02783; MetaNetX MNXR105038.
- Meso-2,6-Diaminoheptanedioate + ATP + UDP-N-acetylmuramoyl-L-alanyl-D-glutamate → ADP + H+ + Phosphate + UDP-N-acetylmuramoyl-L-alanyl-D-gamma-glutamyl-meso-2,6-diaminopimelate in the cytosol. UDP-N-acetylmuramoyl-L-alanyl-D-glutamyl-meso-2,6-diaminopimelate synthetase (EC 6.3.2.13), encoded by murE. MetaNetX MNXR105013.
- L-Glutamate → D-Glutamate in the cytosol. Glutamate racemase (EC 5.1.1.3), encoded by murI or rcmE. Rhea 12813, 12814; KEGG R00260; MetaNetX MNXR100288.
- H2O + Undecaprenyl diphosphate → H+ + Phosphate + Undecaprenyl phosphate in the cytosol. Undecaprenyl-diphosphatase, encoded by uppP. Rhea 17069, 17070; MetaNetX MNXR105042.